One subsystem of 1262989.0 (lanl/friendlyNets), a genome-scale metabolic model of Firmicutes bacterium CAG:94: 49 reactions and 28 genes.
The model file names no subsystems; reactions are grouped by the subsystem or pathway that their identifiers have in BiGG, VMH, KEGG or MetaCyc, so a group may be only a fragment of its pathway.

1. ATP:CMP phosphotransferase, EC 2.7.4.14, 2.7.4.25
   ATP + CMP + H+ <-> ADP + CDP  (cytosol)
   Genes: CDD31668.1 or CDD31066.1 or CDD30558.1 or CDD29246.1

2. 2'-Deoxycytidine diphosphate:oxidized-thioredoxin 2'-oxidoreductase, EC 1.17.4.1
   CDP + trdrd -> H2O + dCDP + trdox  (cytosol)

3. ATP:dCMP phosphotransferase, EC 2.7.4.14, 2.7.4.25
   dCMP + ATP + H+ <-> dCDP + ADP  (cytosol)
   Genes: CDD31668.1 or CDD31066.1 or CDD30558.1 or CDD29246.1

4. dCTP:cytidine 5'-phosphotransferase, EC 2.7.1.48
   dCTP + Cytidine <-> CMP + H+ + dCDP  (cytosol)
   Genes: CDD27250.1

5. dCTP:uridine 5'-phosphotransferase, EC 2.7.1.48
   Uridine + dCTP <-> H+ + UMP + dCDP  (cytosol)
   Genes: CDD27250.1

6. dATP:uridine 5'-phosphotransferase, EC 2.7.1.48
   dATP + Uridine <-> dADP + H+ + UMP  (cytosol)
   Genes: CDD27250.1

7. Uridine 5'-monophosphate phosphohydrolase, EC 3.1.3.5
   H2O + UMP -> Phosphate + Uridine  (cytosol)
   Genes: CDD30575.1

8. dTTP:uridine 5'-phosphotransferase, EC 2.7.1.48
   Uridine + TTP -> H+ + UMP + dTDP  (cytosol)
   Genes: CDD27250.1

9. dGTP:uridine 5'-phosphotransferase, EC 2.7.1.48
   dGTP + Uridine <-> H+ + UMP + dGDP  (cytosol)
   Genes: CDD27250.1

10. ATP:UMP phosphotransferase, EC 2.7.4.14, 2.7.4.22, 2.7.4.4
   ATP + H+ + UMP <-> ADP + UDP  (cytosol)
   Genes: CDD30209.1

11. dUTP:uridine 5'-phosphotransferase, EC 2.7.1.48
   Uridine + dUTP <-> H+ + UMP + dUDP  (cytosol)
   Genes: CDD27250.1

12. ITP:uridine 5'-phosphotransferase, EC 2.7.1.48
   ITP + Uridine <-> H+ + IDP + UMP  (cytosol)
   Genes: CDD27250.1

13. ITP:cytidine 5'-phosphotransferase, EC 2.7.1.48
   ITP + Cytidine <-> IDP + CMP + H+  (cytosol)
   Genes: CDD27250.1

14. dUTP:cytidine 5'-phosphotransferase, EC 2.7.1.48
   dUTP + Cytidine <-> dUDP + CMP + H+  (cytosol)
   Genes: CDD27250.1

15. ATP:dUMP phosphotransferase, EC 2.7.4.4, 2.7.4.9
   ATP + H+ + dUMP <-> ADP + dUDP  (cytosol)
   Genes: CDD30362.1

16. dGTP:cytidine 5'-phosphotransferase, EC 2.7.1.48
   dGTP + Cytidine <-> CMP + H+ + dGDP  (cytosol)
   Genes: CDD27250.1

17. ATP:dTMP phosphotransferase, EC 2.7.4.12, 2.7.4.13, 2.7.4.9
   ATP + H+ + dTMP <-> ADP + dTDP  (cytosol)
   Genes: CDD30362.1

18. UTP:uridine 5'-phosphotransferase, EC 2.7.1.48
   UTP + Uridine -> UDP + H+ + UMP  (cytosol)
   Genes: CDD27250.1

19. Uridine:phosphate alpha-D-ribosyltransferase, EC 2.4.2.2, 2.4.2.3
   Phosphate + Uridine <-> Uracil + Ribose 1-phosphate  (cytosol)
   Genes: CDD30866.1

20. UMP:diphosphate phospho-alpha-D-ribosyltransferase, EC 2.4.2.9
   Uracil + PRPP -> PPi + H+ + UMP  (cytosol)
   Genes: CDD31106.1

21. deoxyuridine:orthophosphate 2-deoxy-D-ribosyltransferase, EC 2.4.2.1, 2.4.2.23, 2.4.2.3
   Phosphate + Deoxyuridine <-> Uracil + deoxyribose-1-phosphate  (cytosol)
   Genes: CDD31529.1

22. GTP:uridine 5'-phosphotransferase, EC 2.7.1.48
   GTP + Uridine -> GDP + H+ + UMP  (cytosol)
   Genes: CDD27250.1

23. ATP:uridine 5'-phosphotransferase, EC 2.7.1.48
   ATP + Uridine -> ADP + H+ + UMP  (cytosol)
   Genes: CDD27250.1

24. dATP:cytidine 5'-phosphotransferase, EC 2.7.1.48
   dATP + Cytidine <-> CMP + H+ + dADP  (cytosol)
   Genes: CDD27250.1

25. NADPH:oxidized-thioredoxin oxidoreductase, EC 1.6.4.5, 1.8.1.9
   NADPH + H+ + trdox <-> NADP + trdrd  (cytosol)
   Genes: CDD30613.1

26. 2'-Deoxyuridine 5'-triphosphate:oxydized-thioredoxin 2'-oxidoreductase, EC 1.17.4.2
   trdrd + CTP -> trdox + H2O + dCTP  (cytosol)
   Genes: CDD30574.1 or CDD30572.1

27. 2'-Deoxyuridine 5'-triphosphate:oxydized-thioredoxin 2'-oxidoreductase, EC 1.17.4.2
   UTP + trdrd -> H2O + dUTP + trdox  (cytosol)
   Genes: CDD30574.1 or CDD30572.1

28. dUTP nucleotidohydrolase, EC 3.6.1.19, 3.6.1.23
   H2O + dUTP -> PPi + 2 H+ + dUMP  (cytosol)
   Genes: CDD30797.1

29. 2'-Deoxyuridine 5'-monophosphate phosphohydrolase, EC 3.1.3.5
   H2O + dUMP -> Phosphate + Deoxyuridine  (cytosol)
   Genes: CDD30575.1 or CDD30575.1

30. ATP:CDP phosphotransferase, EC 2.7.4.6
   ATP + CDP -> ADP + CTP  (cytosol)

31. 2'-Deoxycytidine 5'-monophosphate phosphohydrolase, EC 3.1.3.-, 3.1.3.5
   H2O + dCMP -> Deoxycytidine + Phosphate  (cytosol)
   Genes: CDD30575.1

32. Deoxycytidine aminohydrolase, EC 3.5.4.14, 3.5.4.5
   H2O + H+ + Deoxycytidine -> Deoxyuridine + NH3  (cytosol)
   Genes: CDD27464.1 or CDD30538.1

33. dCMP aminohydrolase, EC 3.5.4.12
   H2O + H+ + dCMP -> dUMP + NH3  (cytosol)
   Genes: CDD28457.1

34. (S)-Dihydroorotate amidohydrolase, EC 3.5.2.3
   S-Dihydroorotate + H2O <-> N-Carbamoyl-L-aspartate + H+  (cytosol)
   Genes: CDD29922.1

35. Cytidine-5'-monophosphate phosphohydrolase, EC 3.1.3.5, 3.1.3.91
   H2O + CMP -> Phosphate + Cytidine  (cytosol)
   Genes: CDD30575.1

36. GTP:cytidine 5'-phosphotransferase, EC 2.7.1.-, 2.7.1.48
   GTP + Cytidine -> GDP + CMP + H+  (cytosol)
   Genes: CDD27250.1

37. dTTP:cytidine 5'-phosphotransferase, EC 2.7.1.48
   TTP + Cytidine -> CMP + H+ + dTDP  (cytosol)
   Genes: CDD27250.1

38. ATP:cytidine 5'-phosphotransferase, EC 2.7.1.-, 2.7.1.213, 2.7.1.48
   ATP + Cytidine -> ADP + CMP + H+  (cytosol)
   Genes: CDD27250.1

39. UTP:cytidine 5'-phosphotransferase, EC 2.7.1.48
   UTP + Cytidine -> UDP + CMP + H+  (cytosol)
   Genes: CDD27250.1

40. Cytidine aminohydrolase, EC 3.5.4.5
   H2O + H+ + Cytidine -> NH3 + Uridine  (cytosol)
   Genes: CDD27464.1 or CDD30538.1

41. Thymidylate 5'-phosphohydrolase, EC 3.1.3.35, 3.1.3.5
   dTMP + H2O -> Thymidine + Phosphate  (cytosol)
   Genes: CDD30575.1

42. hydrogen-carbonate:L-glutamine amido-ligase (ADP-forming, carbamate-phosphorylating), EC 6.3.5.5
   H2O + 2 ATP + L-Glutamine + H2CO3 -> 2 ADP + Phosphate + L-Glutamate + 2 H+ + Carbamoylphosphate  (cytosol)
   Genes: CDD31362.1 and CDD27885.1

43. Carbamoyl-phosphate:L-aspartate carbamoyltransferase, EC 2.1.3.2
   L-Aspartate + Carbamoylphosphate -> Phosphate + H+ + N-Carbamoyl-L-aspartate  (cytosol)
   Genes: CDD30165.1 or CDD30164.1

44. (S)-dihydroorotate:NAD+ oxidoreductase, EC 1.3.1.14, 1.3.3.2
   NAD + S-Dihydroorotate <-> NADH + H+ + Orotate  (cytosol)
   Genes: CDD29919.1 or CDD29920.1

45. Orotidine-5'-phosphate:diphosphate phospho-alpha-D-ribosyl-transferase, EC 2.4.2.10
   Orotate + PRPP -> PPi + H+ + Orotidylic acid  (cytosol)
   Genes: CDD27752.1

46. orotidine-5'-phosphate carboxy-lyase (UMP-forming), EC 4.1.1.23
   Orotidylic acid + H+ -> UMP + CO2  (cytosol)
   Genes: CDD29921.1

47. ATP:UDP phosphotransferase, EC 2.7.4.6
   ATP + UDP -> ADP + UTP  (cytosol)

48. UTP:L-glutamine amido-ligase (ADP-forming), EC 6.3.4.2
   H2O + ATP + L-Glutamine + UTP -> ADP + Phosphate + L-Glutamate + CTP + 2 H+  (cytosol)
   Genes: CDD31360.1

49. UTP:ammonia ligase(ADP-forming), EC 6.3.4.2
   ATP + NH3 + UTP -> ADP + Phosphate + CTP + 2 H+  (cytosol)
   Genes: CDD31360.1

Genes: CDD31668.1, CDD31066.1, CDD30558.1, CDD29246.1, CDD27250.1, CDD30575.1, CDD30574.1, CDD30572.1, CDD29921.1, CDD28457.1, CDD27752.1, CDD29922.1, CDD31106.1, CDD31360.1, CDD30165.1, CDD30164.1, CDD31362.1, CDD27885.1, CDD30866.1, CDD29919.1, CDD29920.1, CDD30362.1, CDD27464.1, CDD30538.1, CDD30209.1, CDD31529.1, CDD30797.1, CDD30613.1

Subsystem: Pyrimidine metabolism